Lysine biosynthesis in Yersinia pseudotuberculosis serotype O:3 (strain YPIII)
Subsystem of Path2Models BMID000000140208, a genome-scale metabolic model of Yersinia pseudotuberculosis serotype O:3 (strain YPIII). It holds 15 reactions and 14 genes.
The model assigns no subsystems; reactions are grouped by the KEGG pathway of their KEGG reaction, so a group may be only a fragment of its pathway. Arrows are two-way because the pipeline did not curate directions.

1. ATP:L-aspartate 4-phosphotransferase, EC 2.7.2.4
   ATP + L-aspartate(1-) ⇌ 4-phosphonato-L-aspartic acid(2-) + ADP  (intracellular)
   Genes: YPK_0372 or YPK_3604 or YPK_4094

2. L-Aspartate-4-semialdehyde:NADP+ oxidoreductase (phosphorylating), EC 1.2.1.11
   H(+) + 4-phosphonato-L-aspartic acid(2-) + NADPH ⇌ L-aspartate 4-semialdehyde + NADP(+) + phosphate  (intracellular)
   Genes: YPK_0141

3. L-Homoserine:NAD+ oxidoreductase, EC 1.1.1.3
   H(+) + NADH(2-) + L-aspartate 4-semialdehyde ⇌ L-homoserine zwitterion + NAD(+)  (intracellular)
   Genes: YPK_3604 or YPK_4094

4. L-homoserine:NADP+ oxidoreductase, EC 1.1.1.3
   H(+) + L-aspartate 4-semialdehyde + NADPH ⇌ L-homoserine zwitterion + NADP(+)  (intracellular)
   Genes: YPK_3604 or YPK_4094

5. 2,3,4,5-Tetrahydrodipicolinate:NADP+ oxidoreductase, EC 1.3.1.26
   H(+) + NADPH + (S)-2,3-dihydrodipicolinate ⇌ (S)-2,3,4,5-tetrahydrodipicolinate(2-) + NADP(+)  (intracellular)
   Genes: YPK_3584

6. 2,3,4,5-Tetrahydrodipicolinate:NAD+ oxidoreductase, EC 1.3.1.26
   H(+) + NADH(2-) + (S)-2,3-dihydrodipicolinate ⇌ (S)-2,3,4,5-tetrahydrodipicolinate(2-) + NAD(+)  (intracellular)
   Genes: YPK_3584

7. Succinyl-CoA:2,3,4,5-tetrahydropyridine-2,6-dicarboxylate N-succinyltransferase, EC 2.3.1.117
   H2O + (S)-2,3,4,5-tetrahydrodipicolinate(2-) + succinyl-CoA(5-) ⇌ CoA + L-2-succinylamino-6-oxoheptanedioate(3-)  (intracellular)
   Genes: YPK_1063

8. N-Succinyl-L-2,6-diaminoheptanedioate:2-oxoglutarate amino-transferase, EC 2.6.1.17
   L-2-succinylamino-6-oxoheptanedioate(3-) + L-glutamate ⇌ N-(3-carboxylatopropionyl)-LL-2,6-diaminopimelate(2-) + 2-oxoglutarate  (intracellular)
   Genes: YPK_0245

9. N-Succinyl-LL-2,6-diaminoheptanedioate amidohydrolase, EC 3.5.1.18
   succinate(2-) + (2S,6S)-2,6-diaminopimelic acid dizwitterion ⇌ N-(3-carboxylatopropionyl)-LL-2,6-diaminopimelate(2-) + H2O  (intracellular)
   Genes: YPK_1372

10. L-aspartate-4-semialdehyde hydro-lyase [adding pyruvate and cyclizing; (2S,4S)-4-hydroxy-2,3,4,5-tetrahydrodipicolinate-forming], EC 4.3.3.-, 4.3.3.7
   pyruvate + L-aspartate 4-semialdehyde ⇌ H(+) + H2O + (4S)-4-hydroxy-2,3,4,5-tetrahydro-(2S)-dipicolinate  (intracellular)
   Genes: YPK_1362

11. UDP-N-acetylmuramoyl-L-alanyl-D-glutamyl-meso-2,6-diaminoheptanedioate:D-alanyl-D-alanine ligase(ADP-forming), EC 6.3.2.10, 6.3.2.15
   H(+) + UDP-N-acetylmuramoyl-L-alanyl-D-glutamyl-6-carboxy-L-lysyl-D-alanyl-D-alanine + ADP + phosphate ⇌ UDP-N-acetylmuramoyl-L-alanyl-D-gamma-glutamyl-meso-2,6-diaminoheptanedioate(4-) + ATP + D-alanyl-D-alanine  (intracellular)
   Genes: YPK_3522

12. UDP-N-acetylmuramoyl-L-alanyl-D-glutamate:(L)-meso-2,6-diaminoheptanedioate gamma-ligase (ADP-forming), EC 6.3.2.13
   H(+) + UDP-N-acetylmuramoyl-L-alanyl-D-gamma-glutamyl-meso-2,6-diaminoheptanedioate(4-) + ADP + phosphate ⇌ ATP + meso-2,6-diaminopimelic acid dizwitterion + UDP-N-acetylmuramoyl-L-alanyl-D-glutamate(4-)  (intracellular)
   Genes: YPK_3523

13. LL-2,6-Diaminoheptanedioate 2-epimerase, EC 5.1.1.7
   (2S,6S)-2,6-diaminopimelic acid dizwitterion ⇌ meso-2,6-diaminopimelic acid dizwitterion  (intracellular)
   Genes: YPK_4011

14. meso-2,6-diaminoheptanedioate carboxy-lyase (L-lysine-forming), EC 4.1.1.20
   H(+) + meso-2,6-diaminopimelic acid dizwitterion ⇌ CO(2) + L-lysinium(1+)  (intracellular)
   Genes: YPK_1024

15. 2-Hydroxybutane-1,2,4-tricarboxylate hydro-lyase, EC 4.2.1.114, 4.2.1.36, 4.2.1.79
   H2O + but-1-ene-1,2,4-tricarboxylate ⇌ (2R)-homocitrate  (intracellular)
   Genes: YPK_2030

Genes: YPK_0372, YPK_3604, YPK_4094, YPK_0141, YPK_3522, YPK_1362, YPK_3584, YPK_1063, YPK_0245, YPK_1372, YPK_4011, YPK_1024, YPK_3523, YPK_2030